One subsystem of AGORA2 Escherichia coli O104 H4 str H112180282, a genome-scale metabolic model of Escherichia coli O104 H4 str H112180282, version 2.01: 6 reactions and 6 genes.

- Apigenin 7-O-beta-D-glucoside + UDP-apiose ⇌ Apigenin 7-O-[beta-D-apiosyl-(1->2)-beta-D-glucoside] + H+ + UDP in the cytosol. UDP-apiose:apigenin 7-O-beta-D-glucoside 2-O-beta-D-apiofuranosyltransferase, encoded by I1C_RS0103680.
- L-arabinose + ATP ⇌ ADP + beta-L-Arabinose 1-phosphate in the cytosol. ATP:L-arabinose 1-phosphotransferase, encoded by WP_000144117.1 or I1C_RS0124465.
- H2O + Melibiose → D-Galactose + D-glucose in the cytosol. a-galactosidase (melibiose) (EC 3.2.1.22), encoded by I1C_RS0125590.
- H2O + Stachyose ⇌ D-Galactose + Raffinose in the cytosol. a-galactosidase (stachyose) (EC 3.2.1.22), encoded by I1C_RS0125590.
- H2O + Raffinose → D-Galactose + Sucrose in the cytosol. Raffinose galactohydrolase (EC 3.2.1.22), encoded by I1C_RS0125590.
- H2O + Sucrose → D-Fructose + D-glucose in the cytosol. sucrose hydrolyzing enzyme (EC 3.2.1.26), encoded by WP_000649004.1 or I1C_RS0105185.

Subsystem: Plant polysaccharide degradation